One subsystem of SRR9219953.asm1 (Gibbons-Lab/2021_microbiome_course_data), a genome-scale metabolic model of an organism or community that the file does not name: 8 reactions and 11 genes.
The model file names no subsystems; reactions are grouped by the subsystem or pathway that their identifiers have in BiGG, VMH, KEGG or MetaCyc, so a group may be only a fragment of its pathway.

- Crotonoyl-CoA + H+ + NADH -> Butanoyl-CoA + NAD+ in the cytosol. Acyl-CoA dehydrogenase (butanoyl-CoA) (EC 1.3.1.44, 1.3.1.9, 1.3.99.2), encoded by k141_18_120. KEGG R01171; MetaNetX MNXR95305.
- H+ + Trans-Hex-2-enoyl-CoA + NADH <-> Hexanoyl-CoA (n-C6:0CoA) + NAD+ in the cytosol. Acyl-CoA dehydrogenase (hexanoyl-CoA) (EC 1.3.1.44), encoded by k141_18_120 or k141_48_284. MetaNetX MNXR95308.
- NAD+ + Octanoyl-CoA (n-C8:0CoA) <-> H+ + NADH + Trans-Oct-2-enoyl-CoA in the cytosol. Acyl-CoA dehydrogenase (octanoyl-CoA) (EC 1.3.99.3), encoded by k141_18_120 or k141_48_284. MetaNetX MNXR95310.
- ATP + CoA + Tetradecanoate (n-C14:0) -> AMP + Diphosphate + Tetradecanoyl-CoA (n-C14:0CoA) in the cytosol. Fatty acid  CoA ligase  tetradecanoate, encoded by k141_105_14 or k141_112_161 or k141_112_301 or k141_53_10 or k141_95_984. MetaNetX MNXR99145.
- NAD+ + Tetradecanoyl-CoA (n-C14:0CoA) <-> H+ + NADH + Trans-Tetradec-2-enoyl-CoA in the cytosol. Acyl-CoA dehydrogenase (tetradecanoyl-CoA) (EC 1.3.99.3), encoded by k141_18_120 or k141_48_284. MetaNetX MNXR95315.
- (S)-3-Hydroxybutanoyl-CoA <-> (R)-3-Hydroxybutyryl-CoA in the cytosol. 3 hydroxyacyl CoA dehydratase  3 hydroxybutanoyl CoA, encoded by k141_19_5 or k141_46_105.
- (R)-3-Hydroxybutyryl-CoA + H2O -> (R)-3-Hydroxybutanoate + CoA + H+ in the cytosol. R hydroxy acyl CoA thioesterase  C40, encoded by k141_48_51.
- (S)-3-Hydroxybutanoyl-CoA + 4 H+ -> Crotonyl-CoA + H2O in the cytosol. HBCH, encoded by k141_18_117.

Subsystem: Fatty Acid Degradation